Plant polysaccharide degradation in Bifidobacterium breve MCC 1114
Subsystem of AGORA2 Bifidobacterium breve MCC 1114, a genome-scale metabolic model of Bifidobacterium breve MCC 1114, version 2.01. It holds 11 reactions and 6 genes.

- Cellotetrose + 3 H2O -> 4 D-glucose in the cytosol. Cellotetraose degradation, no gene assigned.
- Galactan (ECMDB21653) + 4 H2O -> 4 D-Galactose in the extracellular space. Beta-galactosidase (galactan), assumed extracellular, no gene assigned.
- 2 H2O + Kestose (2 fru, 1 glc inulin-type fructo-oligosaccharide) -> 2 D-Fructose + D-glucose in the extracellular space. Beta-2-1 fructan degradation, extracellular (EC 3.2.1.65), no gene assigned.
- 4 H2O + Kestopentaose (4 fru, 1 glc inulin-type fructo-oligosaccharide) -> 4 D-Fructose + D-glucose in the extracellular space. Beta-2-1 fructan degradation, extracellular (EC 3.2.1.65), no gene assigned.
- 3 H2O + Kestotetraose (3 fru, 1 glc inulin-type fructo-oligosaccharide) -> 3 D-Fructose + D-glucose in the extracellular space. Beta-2-1 fructan degradation, extracellular (EC 3.2.1.65), no gene assigned.
- H2O + Stachyose <-> D-Galactose + Raffinose in the cytosol. a-galactosidase (stachyose) (EC 3.2.1.22), encoded by BBM1114_RS02690 or BBM1114_RS07975. MetaNetX MNXR35877.
- H2O + Raffinose -> D-Galactose + Sucrose in the cytosol. Raffinose galactohydrolase (EC 3.2.1.22), encoded by BBM1114_RS02690 or BBM1114_RS07975. MetaNetX MNXR32322.
- H2O + Sucrose -> D-Fructose + D-glucose in the cytosol. sucrose hydrolyzing enzyme (EC 3.2.1.26), encoded by BBM1114_RS03225 or BBM1114_RS02715. MetaNetX MNXR93687.
- H2O + Raffinose -> D-Fructose + Melibiose in the cytosol. raffinose hydrolyzing enzyme (EC 3.2.1.26), encoded by BBM1114_RS02275 or BBM1114_RS09355. MetaNetX MNXR84097.
- H2O + Melibiose -> D-Galactose + D-glucose in the cytosol. a-galactosidase (melibiose) (EC 3.2.1.22), encoded by BBM1114_RS02690 or BBM1114_RS07975. MetaNetX MNXR93706.
- 4 H2O + Xylooligosaccharide, xylotetraose -> 4 aldehydo-D-xylose in the cytosol. Xylotetraose degradation, no gene assigned.